Histidine metabolism in an organism or community that the file does not name
Subsystem of Skeletal Muscle ['T3(81427)'] (ACabbia/tissueModels-distance), a genome-scale metabolic model of an organism or community that the file does not name. It holds 4 reactions and 12 genes.
The model file names no subsystems; reactions are grouped by the subsystem or pathway that their identifiers have in BiGG, VMH, KEGG or MetaCyc, so a group may be only a fragment of its pathway.

reaction | equation | compartment | EC | gene rule | PMID
phosphoribosylpyrophosphate synthetase | ATP(4-) + alpha-D-ribofuranose 5-phosphate => AMP(2-) + H+ + 5-O-phosphonato-alpha-D-ribofuranosyl diphosphate(5-) | cytoplasm | 2.7.6.1 | HGNC:9462 or HGNC:9463 or HGNC:9465 | -
S-Adenosyl-L-methionine:histamine N-tele-methyltransferase | S-adenosyl-L-methionine + histaminium => S-adenosyl-L-homocysteine + H+ + N(tele)-methylhistaminium | cytoplasm | 2.1.1.8 | HGNC:5028 | -
N-Methylhistamine:oxygen oxidoreductase (deaminating) | H2O + N(tele)-methylhistaminium + dioxygen => 1-methylimidazole-4-acetaldehyde + hydrogen peroxide + ammonium | cytoplasm | - | HGNC:549 or HGNC:550 or HGNC:80 | -
3-Methylimidazole acetaldehyde:NAD+ oxidoreductase | 1-methylimidazole-4-acetaldehyde + H2O + NAD(1-) => 1-methyl-4-imidazoleacetic acid + 2 H+ + NADH(2-) | cytoplasm | - | HGNC:405 or HGNC:409 or HGNC:410 or HGNC:411 or HGNC:6834 | -

Genes: HGNC:405, HGNC:409, HGNC:410, HGNC:411, HGNC:6834, HGNC:549, HGNC:550, HGNC:80, HGNC:9462, HGNC:9463, HGNC:9465, HGNC:5028